De Novo Triacylglycerol Biosynthesis TG(18:3(6Z,9Z,12Z)/15:0/22:5(4Z,7Z,10Z,13Z,16Z)) (SMP0024439, PW025314)

Organism: Homo sapiens
Category: Metabolite Pathway / Metabolic

Description:
A triglyceride (TG, triacylglycerol, TAG, or triacylglyceride) is an ester derived from glycerol and three fatty acids. Triglycerides are the main constituents of body fat in humans and other animals, as well as vegetable fat. They are also present in the blood to enable the bidirectional transference of adipose fat and blood glucose from the liver, and are a major component of human skin oils. (Wikipedia) De novo biosynthesis of triglycerides is also known as the phosphatidic acid pathway, and it is mainly associated with the liver and adipose tissue. All membrane-localized enzymes are coloured dark green in the image. First, dihydroxyacetone phosphate (or glycerone phosphate) from glycolysis is used by the cytosolic enzyme glycerol-3-phosphate dehydrogenase [NAD(+)] to synthesize sn-glycerol 3-phosphate. Second, the mitochondrial outer membrane enzyme glycerol-3-phosphate acyltransferase esterifies an acyl-group to the sn-1 position of sn-glycerol 3-phosphate to form 1-acyl-sn-glycerol 3-phosphate (lysophosphatidic acid or LPA). The next three steps are localized to the endoplasmic reticulum membrane. The enzyme 1-acyl-sn-glycerol-3-phosphate acyltransferase converts LPA into phosphatidic acid (1,2-diacyl-sn-glycerol 3-phosphate) by esterifying an acyl-group to the sn-2 position of the glycerol backbone. Next, magnesium-dependent phosphatidate phosphatase catalyzes the conversion of phosphatidic acid into diacylglycerol. Last, the enzyme diacylglycerol O-acyltransferase synthesizes triacylglycerol from diacylglycerol and a fatty acyl-CoA.

Steps:
1. NADH + Dihydroxyacetone phosphate + Hydrogen Ion => NAD + Glycerol 3-phosphate; catalysed by Glycerol-3-phosphate dehydrogenase [NAD(+)], cytoplasmic (GPD1)
2. gamma-Linolenoyl-CoA + Glycerol 3-phosphate => Coenzyme A + LPA(18:3(6Z,9Z,12Z)/0:0); catalysed by Glycerol-3-phosphate acyltransferase 1, mitochondrial (GPAM)
3. LPA(18:3(6Z,9Z,12Z)/0:0) + Pentadecanoyl-CoA => Coenzyme A + PA(18:3(6Z,9Z,12Z)/15:0); catalysed by 1-acyl-sn-glycerol-3-phosphate acyltransferase alpha (AGPAT1)
4. Water + PA(18:3(6Z,9Z,12Z)/15:0) => DG(18:3(6Z,9Z,12Z)/15:0/0:0) + Phosphate; catalysed by Phosphatidate phosphatase LPIN1 (LPIN1)
5. DG(18:3(6Z,9Z,12Z)/15:0/0:0) + Osbondoyl-CoA => Coenzyme A + TG(18:3(6Z,9Z,12Z)/15:0/22:5(4Z,7Z,10Z,13Z,16Z)); catalysed by Diacylglycerol O-acyltransferase 1 (DGAT1)

Linked pathways:
Glycolysis via Dihydroxyacetone phosphate

Proteins:
Glycerol-3-phosphate acyltransferase 1, mitochondrial (GPAM, Q9HCL2); Glycerol-3-phosphate dehydrogenase [NAD(+)], cytoplasmic (GPD1, P21695); 1-acyl-sn-glycerol-3-phosphate acyltransferase alpha (AGPAT1, Q99943); Diacylglycerol O-acyltransferase 1 (DGAT1, O75907); Phosphatidate phosphatase LPIN1 (LPIN1, Q14693)

Metabolites:
Coenzyme A; DG(18:3(6Z,9Z,12Z)/15:0/0:0); Dihydroxyacetone phosphate; Glycerol 3-phosphate; Hydrogen Ion; LPA(18:3(6Z,9Z,12Z)/0:0); NAD; NADH; Osbondoyl-CoA; PA(18:3(6Z,9Z,12Z)/15:0); Pentadecanoyl-CoA; Phosphate; TG(18:3(6Z,9Z,12Z)/15:0/22:5(4Z,7Z,10Z,13Z,16Z)); Water; gamma-Linolenoyl-CoA

References:
PMID 18238778, PMID 21873652, PMID 16214399, PMID 8944226, PMID 24549054, PMID 7772607, PMID 14702039, PMID 17974005